Exchange and demand reactions in an organism or community that the file does not name
Subsystem of ModelinRefCondition_1pyr5c_c (bgoli/cbmpy-dev), a genome-scale metabolic model of an organism or community that the file does not name. It holds 61 reactions.

Boundary reactions, cytosol, both ways: DNA; Cyanophycin (multi-Larginyl-poli [L--aspartic acid]) polimer (n); Growing PHB granule; N1-(alpha-D-ribosyl)-5,6-dimethylbenzimidazole.
Boundary reactions, extracellular space, both ways: Phosphate; Fe3+; potassium; Sulfate; H2O; Cu2+; Fe2+; magnesium; Bicarbonate; O2; Sodium; Mn2+; Molybdate; Nitrate; nickel; Calcium; Co2+; H+; Zinc.
Boundary reactions, extracellular space, leaves the system: L-Alanine; L-Glutamate; L-Lysine; Glycine; Ammonium; L-Malate; Succinate; Spermidine; L-Histidine; Cyanate; H2; Pyruvate; L-Leucine; Acetate; Citrate; L-Serine; L-Glutamine; butane-2,3-diol; Putrescine; L-Arginine; D-Glucose; Fumarate; L-Proline; Ethanol; Urea; D-Fructose; CO2; Carbon monoxide; Sucrose; 2-Oxoglutarate; 2-(beta-D-Glucosyl)-sn-glycerol.
Boundary reactions, cytosol, leaves the system: Glycogen; 1-Pyrroline-5-carboxylate; 5-Methylthio-5-deoxy-D-ribulose 1-phosphate; PHB granule; DNA 5-methylcytosine; Cyanophycin (multi-Larginyl-poli [L--aspartic acid]) polimer (n+2).
Boundary reactions, extracellular space, enters the system: Photon.